# De Novo Triacylglycerol Biosynthesis TG(15:0/18:0/18:1(11Z)) (SMP0073572, PW074588)

Organism: Bos taurus
Category: Metabolite Pathway / Metabolic
Propagated by homology from SMP0017008

## Summary
A triglyceride (TG, triacylglycerol, TAG, or triacylglyceride) is an ester derived from glycerol and three fatty acids. Triglycerides are the main constituents of body fat in humans and other animals, as well as vegetable fat. They are also present in the blood to enable the bidirectional transference of adipose fat and blood glucose from the liver, and are a major component of human skin oils (Wikipedia). De novo biosynthesis of triglycerides is also known as the phosphatidic acid pathway, and it is mainly associated with the liver and adipose tissue. All membrane-localized enzymes are coloured dark green in the image. First, dihydroxyacetone phosphate (or glycerone phosphate) from glycolysis is used by the cytosolic enzyme glycerol-3-phosphate dehydrogenase [NAD(+)] to synthesize sn-glycerol 3-phosphate. Second, the mitochondrial outer membrane enzyme glycerol-3-phosphate acyltransferase esterifies an acyl-group to the sn-1 position of sn-glycerol 3-phosphate to form 1-acyl-sn-glycerol 3-phosphate (lysophosphatidic acid or LPA). The next three steps are localized to the endoplasmic reticulum membrane. The enzyme 1-acyl-sn-glycerol-3-phosphate acyltransferase converts LPA into phosphatidic acid (1,2-diacyl-sn-glycerol 3-phosphate) by esterifying an acyl-group to the sn-2 position of the glycerol backbone. Next, magnesium-dependent phosphatidate phosphatase catalyzes the conversion of phosphatidic acid into diacylglycerol. Last, the enzyme diacylglycerol O-acyltransferase synthesizes triacylglycerol from diacylglycerol and a fatty acyl-CoA.

## Reactions
1. NADH + Dihydroxyacetone phosphate + Hydrogen Ion => NAD + Glycerol 3-phosphate; catalyst: Glycerol-3-phosphate dehydrogenase [NAD(+)], cytoplasmic (GPD1)
2. Pentadecanoyl-CoA + Glycerol 3-phosphate => Coenzyme A + LPA(15:0/0:0); catalyst: Dihydroxyacetone phosphate acyltransferase (GNPAT)
3. Transport: LPA(15:0/0:0) [Mitochondrial Outer Membrane] => LPA(15:0/0:0) [Endoplasmic Reticulum Membrane]
4. Stearoyl-CoA + LPA(15:0/0:0) => Coenzyme A + PA(15:0/18:0); catalyst: 1-acyl-sn-glycerol-3-phosphate acyltransferase alpha (AGPAT1)
5. PA(15:0/18:0) + Water => DG(15:0/18:0/0:0) + Phosphate; catalyst: Lipin 1 (LPIN1)
6. DG(15:0/18:0/0:0) + cis-Vaccenoyl-CoA => Coenzyme A + TG(15:0/18:0/18:1(11Z)); catalyst: Diacylglycerol O-acyltransferase 1 (DGAT1)

## Linked pathways
Glycolysis via Dihydroxyacetone phosphate

## Proteins
Glycerol-3-phosphate dehydrogenase [NAD(+)], cytoplasmic (GPD1, Q5EA88); Dihydroxyacetone phosphate acyltransferase (GNPAT, A4IF87); Lipin 1 (LPIN1, E1BPE8); Diacylglycerol O-acyltransferase 1 (DGAT1, Q8MK44); 1-acyl-sn-glycerol-3-phosphate acyltransferase alpha (AGPAT1, Q95JH2)

## Metabolites
Coenzyme A; DG(15:0/18:0/0:0); Dihydroxyacetone phosphate; Glycerol 3-phosphate; Hydrogen Ion; LPA(15:0/0:0); NAD; NADH; PA(15:0/18:0); Pentadecanoyl-CoA; Phosphate; Stearoyl-CoA; TG(15:0/18:0/18:1(11Z)); Water; cis-Vaccenoyl-CoA

## References
PMID 8944226, PMID 16305752, PMID 11860120, PMID 19393038, PMID 11827942, PMID 12077321